One subsystem of Generated by homology with MetaCyc database (JunGeng/Microbiota-D3), a genome-scale metabolic model of Ruminococcaceae bacterium D16: 3 reactions and 3 genes.

1. butyryl-CoA dehydrogenase;butanoyl-CoA dehydrogenase, EC 1.3.8.1
   butanoyl-CoA + ETF-Oxidized + H+ ⇌ crotonyl-CoA + ETF-Reduced  (system)
   Genes: WP_008981913.1
   Evidence: PMID 13130521, 13319294, 13130522, 7601336

2. acetate CoA-transferase, EC 2.8.3.1, 2.8.3.8
   acetate + butanoyl-CoA ⇌ acetyl-CoA + butanoate  (system)
   Genes: WP_008980191.1

3. acetyl-CoA C-acetyltransferase;acetoacetyl-CoA thiolase;acetyl-CoA acetyltransferase;acetoacetyl-CoA beta-ketothiolase, EC 2.3.1.9
   2 acetyl-CoA ⇌ acetoacetyl-CoA + coenzyme A  (system)
   Genes: WP_020989957.1

Subsystem: acetyl-CoA fermentation to butanoate II